Peptidoglycan biosynthesis in [Escherichia coli] CIM:MAG 560 (metagenomic species pangenome msp_1863)
Subsystem of Gut microbiome atlas model msp_1863, a genome-scale metabolic model of [Escherichia coli] CIM:MAG 560 (metagenomic species pangenome msp_1863). It holds 8 reactions.
The model file names no subsystems; reactions are grouped by the subsystem or pathway that their identifiers have in BiGG, VMH, KEGG or MetaCyc, so a group may be only a fragment of its pathway.

reaction | equation | compartment | EC | gene rule | PMID
rxn03140: UDP-N-acetylmuramoyl-L-alanyl-D-glutamyl-L-lysine:alanyl-D-alanine | ATP + Ala-Ala + UDP-N-acetylmuramoyl-L-alanyl-D-glutamyl-L-lysine => ADP + Phosphate + H+ + UDP-N-acetylmuramoyl-L-alanyl-D-glutamyl-L-lysyl-D-alanyl-D-alanine | cytosol | 6.3.2.10 | - | -
rxn03141: UDP-N-acetylmuramoyl-L-alanyl-D-glutamyl-L-lysine:alanyl-D-alanine | ATP + Ala-Ala + UDP-N-acetylmuramoyl-L-alanyl-gamma-D-glutamyl-L-lysine => ADP + Phosphate + H+ + UDPMurAc(oyl-L-Ala-D-gamma-Glu-L-Lys-D-Ala-D-Ala) | cytosol | 6.3.2.10 | - | -
rxn03901: Undecaprenyl-diphosphate phosphohydrolase | H2O + Bactoprenyl diphosphate => Phosphate + H+ + Undecaprenylphosphate | cytosol | 3.6.1.27 | - | -
rxn03904: UDPMurAc(oyl-L-Ala-D-gamma-Glu-L-Lys-D-Ala-D-Ala):undecaprenyl- | Undecaprenylphosphate + UDP-N-acetylmuramoyl-L-alanyl-D-glutamyl-6-carboxy-L-lysyl-D-alanyl- D-alanine <=> UMP + Undecaprenyl-diphospho-N-acetylmuramoyl-L-alanyl-D-glutamyl-meso-2-6-diaminopimeloyl-D-alanyl-D-alanine | cytosol | 2.7.8.13 | - | -
rxn03408: UDP-N-acetylglucosamine-N-acetylmuramyl-(pentapeptide)pyrophosphoryl-undecaprenol N-acetylglucosamine transferase | UDP-N-acetylglucosamine + Undecaprenyl-diphospho-N-acetylmuramoyl-L-alanyl-D-glutamyl-meso-2-6-diaminopimeloyl-D-alanyl-D-alanine <=> UDP + Undecaprenyl-diphospho-N-acetylmuramoyl--N-acetylglucosamine-L-ala-D-glu-meso-2-6-diaminopimeloyl-D-ala-D-ala | cytosol | 2.4.1.227 | - | -
rxn03933: UDP-N-acetylglucosamine-N-acetylmuramyl-(pentapeptide)pyrophosphoryl-undecaprenol N-acetylglucosamine transferase | UDP-N-acetylglucosamine + MurAc(oyl-L-Ala-D-gamma-Glu-L-Lys-D-Ala-D-Ala)-diphospho- undecaprenol <=> UDP + Undecaprenyl-diphospho-N-acetylmuramoyl-(N-acetylglucosamine)-L-alanyl-gamma-D-glutamyl-L-lysyl-D-alanyl-D-alanine | cytosol | 2.4.1.227 | - | -
rxn03407: Undecaprenyl-diphospho-N-acetylmuramoyl-(N-acetylglucosamine)- | ATP + NH3 + Undecaprenyl-diphospho-N-acetylmuramoyl-(N-acetylglucosamine)-L-alanyl-gamma-D-glutamyl-L-lysyl-D-alanyl-D-alanine => ADP + Phosphate + H+ + Undecaprenyl-diphospho-N-acetylmuramoyl-(N-acetylglucosamine)-L-alanyl-D-isoglutaminyl-L-lysyl-D-alanyl-D-alanine | cytosol | 6.3.1.2 | - | -
rxn14297: glycyl-tRNA:undecaprenyl-diphospho-N-acetylmuramoyl-(N-acetylglucosamine)-L-alanyl-D-isoglutaminyl-L-lysyl-D-alanyl-D-alanine N6-glycyltransferase | Undecaprenyl-diphospho-N-acetylmuramoyl-(N-acetylglucosamine)-L-alanyl-D-isoglutaminyl-L-lysyl-D-alanyl-D-alanine + Glycyl-tRNA(Gly) <=> tRNA(Gly) + Und-PP-MurNAc-(GlcNAc)-L-Ala-D-isoglutaminyl-L-Lys-(Gly)-D-Ala-D-Ala | cytosol | 2.3.2.- | - | -